# Biosynthesis of nucleotide sugars - Streptomyces violaceoruber
KEGG pathway svu01250
Organism: Streptomyces violaceoruber (Prokaryotes > Bacteria > Actinomycetota > Streptomyces)
Projected from a reference pathway through KEGG orthologs, so not all of it need apply to this organism.
Class: Pathway map

## UDP-MurNAc biosynthesis, Fru-6P => UDP-MurNAc (module M00995, complete in this genome)
1) D-Fructose 6-phosphate => D-Glucosamine 6-phosphate. L-Glutamine + D-Fructose 6-phosphate <=> L-Glutamate + D-Glucosamine 6-phosphate (R00768, EC 2.6.1.16). Catalysed by glutamine---fructose-6-phosphate transaminase (isomerizing): B1H20_11060, B1H20_21995, B1H20_24560.
2) D-Glucosamine 6-phosphate => alpha-D-Glucosamine 1-phosphate. alpha-D-Glucosamine 1-phosphate <=> D-Glucosamine 6-phosphate (R02060, EC 5.4.2.10). Catalysed by phosphoglucosamine mutase: B1H20_21900.
3) alpha-D-Glucosamine 1-phosphate => N-Acetyl-alpha-D-glucosamine 1-phosphate. Acetyl-CoA + alpha-D-Glucosamine 1-phosphate <=> CoA + N-Acetyl-alpha-D-glucosamine 1-phosphate (R05332, EC 2.3.1.157). Catalysed by bifunctional UDP-N-acetylglucosamine pyrophosphorylase / glucosamine-1-phosphate N-acetyltransferase: B1H20_12925.
4) N-Acetyl-alpha-D-glucosamine 1-phosphate => UDP-N-acetyl-alpha-D-glucosamine. UTP + N-Acetyl-alpha-D-glucosamine 1-phosphate <=> Diphosphate + UDP-N-acetyl-alpha-D-glucosamine (R00416, EC 2.7.7.23). Catalysed by bifunctional UDP-N-acetylglucosamine pyrophosphorylase / glucosamine-1-phosphate N-acetyltransferase: B1H20_12925.
5) UDP-N-acetyl-alpha-D-glucosamine => UDP-N-acetyl-3-(1-carboxyvinyl)-D-glucosamine. Phosphoenolpyruvate + UDP-N-acetyl-alpha-D-glucosamine <=> UDP-N-acetyl-3-(1-carboxyvinyl)-D-glucosamine + Orthophosphate (R00660, EC 2.5.1.7). Catalysed by UDP-N-acetylglucosamine 1-carboxyvinyltransferase: B1H20_11885, B1H20_28390.
6) UDP-N-acetyl-3-(1-carboxyvinyl)-D-glucosamine => UDP-N-acetylmuramate. UDP-N-acetylmuramate + NAD+ <=> UDP-N-acetyl-3-(1-carboxyvinyl)-D-glucosamine + NADH + H+ (R03191, EC 1.3.1.98). Catalysed by UDP-N-acetylmuramate dehydrogenase: B1H20_21525. Alternatively: UDP-N-acetylmuramate + NADP+ <=> UDP-N-acetyl-3-(1-carboxyvinyl)-D-glucosamine + NADPH + H+ (R03192, EC 1.3.1.98). Catalysed by UDP-N-acetylmuramate dehydrogenase: B1H20_21525.

## GDP-D-Rha4N biosynthesis, Fru-6P => GDP-D-Rha4N (module M01006, complete in this genome)
1) D-Fructose 6-phosphate <=> D-Mannose 6-phosphate. D-Mannose 6-phosphate <=> D-Fructose 6-phosphate (R00772, EC 5.3.1.8). Catalysed by mannose-6-phosphate isomerase: B1H20_12245.
2) D-Mannose 6-phosphate <=> D-Mannose 1-phosphate (R01818, EC 5.4.2.8). Catalysed by phosphomannomutase: B1H20_12260, B1H20_22925; mannose-1-phosphate guanylyltransferase / phosphomannomutase: B1H20_03865.
3) D-Mannose 1-phosphate => GDP-mannose. GTP + D-Mannose 1-phosphate <=> Diphosphate + GDP-mannose (R00885, EC 2.7.7.13). Catalysed by mannose-1-phosphate guanylyltransferase: B1H20_12315; mannose-1-phosphate guanylyltransferase / phosphomannomutase: B1H20_03865.
4) GDP-mannose => GDP-4-dehydro-6-deoxy-D-mannose. GDP-mannose <=> GDP-4-dehydro-6-deoxy-D-mannose + H2O (R00888, EC 4.2.1.47). Catalysed by GDPmannose 4,6-dehydratase: B1H20_28210.
5) GDP-4-dehydro-6-deoxy-D-mannose => GDP-4-amino-4,6-dideoxy-alpha-D-mannose. GDP-4-amino-4,6-dideoxy-alpha-D-mannose + 2-Oxoglutarate <=> GDP-4-dehydro-6-deoxy-D-mannose + L-Glutamate (R10460, EC 2.6.1.102). Catalysed by perosamine synthetase: B1H20_32760.

## UDP-Glc biosynthesis, Glc => UDP-Glc (module M00549, complete in this genome)
1) alpha-D-Glucose => alpha-D-Glucose 6-phosphate. ATP + alpha-D-Glucose <=> ADP + alpha-D-Glucose 6-phosphate (R01786, EC 2.7.1.2). Catalysed by glucokinase: B1H20_01965, B1H20_07535, B1H20_19555, B1H20_29660. Alternatively: Polyphosphate + alpha-D-Glucose <=> Polyphosphate + alpha-D-Glucose 6-phosphate (R02189, EC 2.7.1.63). Catalysed by polyphosphate glucokinase: B1H20_23645.
2) alpha-D-Glucose 6-phosphate => D-Glucose 1-phosphate. D-Glucose 1-phosphate <=> alpha-D-Glucose 6-phosphate (R00959, EC 5.4.2.2). Catalysed by phosphoglucomutase: B1H20_00960.
3) D-Glucose 1-phosphate => UDP-glucose. UTP + D-Glucose 1-phosphate <=> Diphosphate + UDP-glucose (R00289, EC 2.7.7.9). Catalysed by UTP--glucose-1-phosphate uridylyltransferase: B1H20_13345.

## UDP-Gal biosynthesis, Gal => UDP-Gal (module M00554, complete in this genome)
1) alpha-D-Galactose => alpha-D-Galactose 1-phosphate. ATP + alpha-D-Galactose <=> ADP + alpha-D-Galactose 1-phosphate (R01092, EC 2.7.1.6). Catalysed by galactokinase: B1H20_12990.
2) alpha-D-Galactose 1-phosphate => UDP-alpha-D-galactose. UDP-glucose + alpha-D-Galactose 1-phosphate <=> D-Glucose 1-phosphate + UDP-alpha-D-galactose (R00955, EC 2.7.7.12). Catalysed by UDPglucose--hexose-1-phosphate uridylyltransferase: B1H20_13000.

## dTDP-D-forosamine biosynthesis (module M00802, partly present)
1) dTDP-4-oxo-6-deoxy-D-glucose => dTDP-3,4-dioxo-2,6-dideoxy-D-glucose. dTDP-4-oxo-6-deoxy-D-glucose <=> dTDP-3,4-dioxo-2,6-dideoxy-D-glucose + H2O (R05518, EC 4.2.1.159). Catalysed by dTDP-4-dehydro-6-deoxy-alpha-D-glucopyranose 2,3-dehydratase: B1H20_22670, B1H20_29860.
2) dTDP-3,4-dioxo-2,6-dideoxy-D-glucose => dTDP-4-oxo-2,6-dideoxy-D-glucose. dTDP-3,4-dioxo-2,6-dideoxy-D-glucose + NADPH + H+ <=> dTDP-4-oxo-2,6-dideoxy-D-glucose + NADP+ (R05526, EC 1.1.1.384). Catalysed by dTDP-3,4-didehydro-2,6-dideoxy-alpha-D-glucose 3-reductase: B1H20_29855.
3) dTDP-4-oxo-2,6-dideoxy-D-glucose => dTDP-4-oxo-2,3,6-trideoxy-D-glucose. dTDP-4-oxo-2,6-dideoxy-D-glucose + Reduced ferredoxin + H+ <=> dTDP-4-oxo-2,3,6-trideoxy-D-glucose + H2O + Oxidized ferredoxin (R08930, EC 4.2.1.164). Catalysed by dTDP-4-dehydro-2,6-dideoxy-D-glucose 3-dehydratase: B1H20_29870.
4) dTDP-4-oxo-2,3,6-trideoxy-D-glucose => dTDP-4-amino-2,3,4,6-tetradeoxy-D-glucose. Reaction R08931. No gene is listed for this step.
5) dTDP-4-amino-2,3,4,6-tetradeoxy-D-glucose => dTDP-D-forosamine. dTDP-4-amino-2,3,4,6-tetradeoxy-D-glucose + 2 S-Adenosyl-L-methionine <=> dTDP-D-forosamine + 2 S-Adenosyl-L-homocysteine (R08932, EC 2.1.1.324). Catalysed by dTDP-4-amino-2,3,4,6-tetradeoxy-D-glucose N,N-dimethyltransferase: B1H20_29845.

## dTDP-L-oleandrose biosynthesis (module M00799, partly present)
1) dTDP-4-oxo-6-deoxy-D-glucose => dTDP-3,4-dioxo-2,6-dideoxy-D-glucose. Reaction R05518 (B1H20_22670, B1H20_29860), as in step 1 of module M00802.
2) dTDP-3,4-dioxo-2,6-dideoxy-D-glucose => dTDP-4-oxo-2,6-dideoxy-D-allose. dTDP-3,4-dioxo-2,6-dideoxy-D-glucose + NADPH + H+ <=> dTDP-4-oxo-2,6-dideoxy-D-allose + NADP+ (R11051, EC 1.1.1.-). Catalysed by NDP-hexose C3-ketoreductase / dTDP-4-oxo-2-deoxy-alpha-D-pentos-2-ene 2,3-reductase: B1H20_22655.
3) dTDP-4-oxo-2,6-dideoxy-D-allose => dTDP-4-oxo-2,6-dideoxy-L-mannose. Reaction R06433. No gene is listed for this step.
4) dTDP-4-oxo-2,6-dideoxy-L-mannose => dTDP-3-O-methyl-4-oxo-2,6-dideoxy-L-mannose. S-Adenosyl-L-methionine + dTDP-4-oxo-2,6-dideoxy-L-mannose <=> S-Adenosyl-L-homocysteine + dTDP-3-O-methyl-4-oxo-2,6-dideoxy-L-mannose (R11041, EC 2.1.1.-). Catalysed by 3-O-methyltransferase: B1H20_22660.
5) dTDP-3-O-methyl-4-oxo-2,6-dideoxy-L-mannose => dTDP-L-oleandrose. Reaction R11042. No gene is listed for this step.

## dTDP-L-Rha biosynthesis, Glc-1P => dTDP-L-Rha (module M00793, partly present)
1) D-Glucose 1-phosphate => dTDP-glucose. dTTP + D-Glucose 1-phosphate <=> Diphosphate + dTDP-glucose (R02328, EC 2.7.7.24). Catalysed by glucose-1-phosphate thymidylyltransferase: B1H20_22665, B1H20_29875.
2) dTDP-glucose => dTDP-4-oxo-6-deoxy-D-glucose. dTDP-glucose <=> dTDP-4-oxo-6-deoxy-D-glucose + H2O (R06513, EC 4.2.1.46). Catalysed by dTDP-glucose 4,6-dehydratase: B1H20_22645, B1H20_29880.
3) dTDP-4-oxo-6-deoxy-D-glucose => dTDP-4-dehydro-beta-L-rhamnose. Reaction R06514. No gene is listed for this step.
4) dTDP-4-dehydro-beta-L-rhamnose => dTDP-L-rhamnose. Reaction R02777. No gene is listed for this step.

## Further reactions
N-Acetyl-D-mannosamine 6-phosphate => N-Acetylneuraminate 9-phosphate. N-Acetylneuraminate 9-phosphate + Orthophosphate <=> N-Acetyl-D-mannosamine 6-phosphate + Phosphoenolpyruvate + H2O (R04435, EC 2.5.1.56). Catalysed by N-acetylneuraminate synthase: B1H20_22760.
UDP-N-acetyl-alpha-D-glucosamine => UDP-N-acetyl-2-amino-2-deoxy-D-glucuronate. UDP-N-acetyl-alpha-D-glucosamine + 2 NAD+ + H2O <=> UDP-N-acetyl-2-amino-2-deoxy-D-glucuronate + 2 NADH + 2 H+ (R00421, EC 1.1.1.136). Catalysed by UDP-N-acetyl-D-glucosamine dehydrogenase: B1H20_22160.
N-Acetyl-D-mannosamine => N-Acetylneuraminate. N-Acetylneuraminate + Orthophosphate <=> N-Acetyl-D-mannosamine + Phosphoenolpyruvate + H2O (R01804, EC 2.5.1.56). Catalysed by N-acetylneuraminate synthase: B1H20_22760.
UDP-glucose => UDP-glucuronate. UDP-glucose + H2O + 2 NAD+ <=> UDP-glucuronate + 2 NADH + 2 H+ (R00286, EC 1.1.1.22). Catalysed by UDPglucose 6-dehydrogenase: B1H20_12435.
GDP-4-dehydro-6-deoxy-D-mannose => GDP-L-fucose. GDP-L-fucose + NADP+ <=> GDP-4-dehydro-6-deoxy-D-mannose + NADPH + H+ (R05692, EC 1.1.1.271). Catalysed by GDP-L-fucose synthase: B1H20_28215.
UDP-N-acetyl-alpha-D-glucosamine <=> UDP-N-acetyl-D-mannosamine (R00420, EC 5.1.3.14). Catalysed by UDP-N-acetylglucosamine 2-epimerase (non-hydrolysing): B1H20_28580.
UDP-glucose <=> UDP-alpha-D-galactose (R00291, EC 5.1.3.2). Catalysed by UDP-glucose 4-epimerase: B1H20_12995, B1H20_20050, B1H20_31540.
dTDP-3-amino-2,3,6-trideoxy-4-keto-D-glucose => dTDP-3-amino-2,3,6-trideoxy-C-methyl-D-erythro-hexopyranos-4-ulose. dTDP-3-amino-2,3,6-trideoxy-4-keto-D-glucose + S-Adenosyl-L-methionine <=> dTDP-3-amino-2,3,6-trideoxy-C-methyl-D-erythro-hexopyranos-4-ulose + S-Adenosyl-L-homocysteine (R06627). Catalysed by methylation protein EvaC: B1H20_29830.
dTDP-6-deoxy-beta-L-talose <=> dTDP-L-rhamnose (R10279, EC 5.1.3.25). Catalysed by dTDP-L-rhamnose 4-epimerase: B1H20_01100.
alpha-D-Glucose 6-phosphate <=> D-Fructose 6-phosphate (R13199, EC 5.3.1.9). Catalysed by glucose-6-phosphate isomerase: B1H20_06560.
D-Fructose => D-Fructose 6-phosphate. ATP + D-Fructose <=> ADP + D-Fructose 6-phosphate (R00760, EC 2.7.1.4). Catalysed by fructokinase: B1H20_01495, B1H20_33395.

## Modules complete in this genome
UDP-Glc biosynthesis, Glc => UDP-Glc (M00549)
UDP-Gal biosynthesis, Gal => UDP-Gal (M00554)
UDP-GlcNAc biosynthesis, prokaryotes, Fru-6P => UDP-GlcNAc (M00909)
UDP-MurNAc biosynthesis, Fru-6P => UDP-MurNAc (M00995)
GDP-L-Fuc biosynthesis, GDP-Man => GDP-L-Fuc (M01016)
GDP-D-Rha4N biosynthesis, Fru-6P => GDP-D-Rha4N (M01006)
GDP-Man biosynthesis, Fru-6P => GDP-Man (M01000)
